# Viral life cycle - HIV-1 - Salmonella enterica subsp. enterica serovar Typhi Ty2
KEGG pathway stt03250
Organism: Salmonella enterica subsp. enterica serovar Typhi Ty2 (Prokaryotes > Bacteria > Enterobacteria > Salmonella)
The steps and any description are KEGG's general ones. This genome's genes are matched to them by orthology.
Class: Genetic Information Processing > Information processing in viruses

[Genes]
ppiA (t4033): peptidyl-prolyl cis-trans isomerase [K03767; EC 5.2.1.8]
